5'-Deoxyadenosine salvage in an organism or community that the file does not name
Subsystem of Model Exported from COBRA Toolbox (emilpaulitz/PCM), a genome-scale metabolic model of an organism or community that the file does not name. It holds 3 reactions and 1 gene.

1. 5'-Deoxyadenosine phosphorylase (phosph_5dAdo_h)
   Orthophosphate + 2 H+, proton + 5'-Deoxyadenosine -> Adenine + 5-Deoxyribose-1-phosphate  (chloroplast)
   Genes: At5g53850

2. D-5-Deoxyribose 1-phosphate isomerase (isom_dR1P_h)
   5-Deoxyribose-1-phosphate -> 5-Deoxy-D-ribulose 1-phosphate  (chloroplast)
   Genes: At5g53850

3. 5-deoxy-D-ribulose 1-phosphate acetaldehyde-lyase (glycerone-phosphate-forming) (R12612), EC 4.1.2.62
   5-Deoxy-D-ribulose 1-phosphate <-> 2 H+, proton + glycerone phosphate + Acetaldehyde  (chloroplast)
   Genes: At5g53850